Pathway: Metabolic pathways - Crystallibacter crystallopoietes (part 8 of 8)
KEGG pathway acry01100
Organism: Crystallibacter crystallopoietes (Prokaryotes > Bacteria > Actinomycetota > Crystallibacter)
Projected from a reference pathway through KEGG orthologs, so not all of it need apply to this organism.

## Further reactions
D-Glucose 6-phosphate <=> 1D-myo-Inositol 3-phosphate (R07324, EC 5.5.1.4). Catalysed by myo-inositol-1-phosphate synthase: AC20117_01310, AC20117_06400.
D-Ornithine <=> D-Arginine. D-Arginine + H2O <=> D-Ornithine + Urea (R02458, EC 3.5.3.10). Catalysed by guanidinobutyrase / D-arginase: AC20117_11050, AC20117_14835.
Glutathione <=> Cys-Gly. Glutathione + H2O <=> Cys-Gly + L-Glutamate (R00494, EC 3.4.19.13). Catalysed by gamma-glutamyltranspeptidase / glutathione hydrolase: AC20117_05895.
Cys-Gly <=> Glycine + L-Cysteine. Cys-Gly + H2O <=> L-Cysteine + Glycine (R00899, EC 3.4.11.1, 3.4.11.2). Catalysed by leucyl aminopeptidase: AC20117_00655, AC20117_17490; aminopeptidase N: AC20117_18410, AC20117_19660.
Glutathione <=> (5-L-Glutamyl)-L-amino acid. Glutathione + L-Amino acid <=> Cys-Gly + (5-L-Glutamyl)-L-amino acid (R01262, EC 2.3.2.2). Catalysed by gamma-glutamyltranspeptidase / glutathione hydrolase: AC20117_05895.
R-S-Glutathione <=> R-S-Cysteinylglycine. R-S-Glutathione + H2O <=> R-S-Cysteinylglycine + L-Glutamate (R03916, EC 2.3.2.2). Catalysed by gamma-glutamyltranspeptidase / glutathione hydrolase: AC20117_05895.
R-S-Cysteinylglycine <=> S-Substituted L-cysteine. R-S-Cysteinylglycine + H2O <=> S-Substituted L-cysteine + Glycine (R04951, EC 3.4.11.1, 3.4.11.2). Catalysed by leucyl aminopeptidase: AC20117_00655, AC20117_17490; aminopeptidase N: AC20117_18410, AC20117_19660.
Nitroalkane <=> Nitrite. Ethylnitronate + Oxygen + Reduced FMN <=> Acetaldehyde + Nitrite + FMN + H2O (R00025, EC 1.13.12.16). Catalysed by nitronate monooxygenase: AC20117_03560.
4-Carboxy-4-hydroxy-2-oxoadipate <=> Oxaloacetate. 4-Carboxy-4-hydroxy-2-oxoadipate <=> Oxaloacetate + Pyruvate (R00350, EC 4.1.3.17). Catalysed by 4-hydroxy-4-methyl-2-oxoglutarate aldolase: AC20117_14340.
4-Hydroxy-2-oxoglutarate <=> Glyoxylate. 4-Hydroxy-2-oxoglutarate <=> Pyruvate + Glyoxylate (R00470, EC 4.1.3.42). Catalysed by 2-dehydro-3-deoxyphosphogluconate aldolase / (4S)-4-hydroxy-2-oxoglutarate aldolase: AC20117_04465, AC20117_11090.
L-Asparagine <=> L-Aspartate. L-Asparagine + H2O <=> L-Aspartate + Ammonia (R00485, EC 3.5.1.1). Catalysed by L-asparaginase: AC20117_08870, AC20117_11505, AC20117_22990.
Formamide <=> Ammonia. Formamide + H2O <=> Formate + Ammonia (R00524, EC 3.5.1.49). Catalysed by formamidase: AC20117_20175.
Nitrile <=> Ammonia. Nitrile + 2 H2O <=> Carboxylate + Ammonia (R00540, EC 3.5.5.1). Catalysed by nitrilase: AC20117_15300, AC20117_22230.
ITP <=> IMP. ITP + H2O <=> IMP + Diphosphate (R00720, EC 3.6.1.66). Catalysed by XTP/dITP diphosphohydrolase: AC20117_21545.
ITP <=> IDP. ATP + IDP <=> ADP + ITP (R00722, EC 2.7.4.6). Catalysed by nucleoside-diphosphate kinase: AC20117_19575.
Ethanol <=> Acetaldehyde. Ethanol + NADP+ <=> Acetaldehyde + NADPH + H+ (R00746, EC 1.1.1.2). Catalysed by alcohol dehydrogenase (NADP+): AC20117_11905, AC20117_21805.
Ethanol <=> Acetaldehyde. Ethanol + NAD+ <=> Acetaldehyde + NADH + H+ (R00754, EC 1.1.1.1). Catalysed by S-(hydroxymethyl)glutathione dehydrogenase / alcohol dehydrogenase: AC20117_09220, AC20117_09225.
D-Sorbitol <=> D-Fructose. D-Sorbitol + NAD+ <=> D-Fructose + NADH + H+ (R00875, EC 1.1.1.14). Catalysed by L-iditol 2-dehydrogenase: AC20117_14920.
Dolichyl phosphate D-mannose <=> GDP-mannose + Dolichyl phosphate. GDP-mannose + Dolichyl phosphate <=> GDP + Dolichyl phosphate D-mannose (R01009, EC 2.4.1.83). Catalysed by dolichol-phosphate mannosyltransferase: AC20117_18750.
D-Ribose <=> D-Ribose 5-phosphate. ATP + D-Ribose <=> ADP + D-Ribose 5-phosphate (R01051, EC 2.7.1.15). Catalysed by ribokinase: AC20117_04390, AC20117_09180, AC20117_22590.
O-Acetyl-L-homoserine <=> L-Homocysteine. O-Acetyl-L-homoserine + Hydrogen sulfide <=> L-Homocysteine + Acetate (R01287, EC 2.5.1.49). Catalysed by O-acetylhomoserine (thiol)-lyase: AC20117_16285.
5-Methylcytosine <=> Thymine. 5-Methylcytosine + H2O <=> Thymine + Ammonia (R01411, EC 3.5.4.1). Catalysed by cytosine/creatinine deaminase: AC20117_10955.
Cob(I)alamin <=> Cobamide coenzyme. ATP + Cob(I)alamin <=> Triphosphate + Cobamide coenzyme (R01492, EC 2.5.1.17). Catalysed by cob(I)alamin adenosyltransferase: AC20117_04895.
Deoxycytidine <=> dCMP. dCMP + H2O <=> Deoxycytidine + Orthophosphate (R01664, EC 3.1.3.5). Catalysed by 5'-nucleotidase: AC20117_08280; 5'/3'-nucleotidase: AC20117_15360.
2-Keto-D-gluconic acid <=> D-Gluconic acid. D-Gluconic acid + NADP+ <=> 2-Keto-D-gluconic acid + NADPH + H+ (R01739, EC 1.1.1.215). Catalysed by glyoxylate/hydroxypyruvate/2-ketogluconate reductase: AC20117_04830.
O-Acetyl-L-homoserine <=> L-Homoserine. Acetyl-CoA + L-Homoserine <=> CoA + O-Acetyl-L-homoserine (R01776, EC 2.3.1.31). Catalysed by homoserine O-acetyltransferase/O-succinyltransferase: AC20117_16290.
Quinate <=> 3-Dehydroquinate. Quinate + NAD+ <=> 3-Dehydroquinate + NADH + H+ (R01872, EC 1.1.1.24). Catalysed by quinate/shikimate dehydrogenase (NAD+): AC20117_10665.
O-Acetyl-L-homoserine <=> L-Homocysteine. O-Acetyl-L-homoserine + Thiosulfate + Thioredoxin + H+ <=> L-Homocysteine + Sulfite + Thioredoxin disulfide + Acetate (R02026). Catalysed by cystathionine gamma-synthase: AC20117_01950, AC20117_10290; O-acetylhomoserine (thiol)-lyase: AC20117_16285.
Imidazole-4-acetaldehyde <=> Imidazole-4-acetate. Imidazole-4-acetaldehyde + NAD+ + H2O <=> Imidazole-4-acetate + NADH + H+ (R04065, EC 1.2.1.3). Catalysed by aldehyde dehydrogenase (NAD+): AC20117_09985.
D-Mannitol 1-phosphate <=> D-Fructose 6-phosphate. D-Mannitol 1-phosphate + NAD+ <=> D-Fructose 6-phosphate + NADH + H+ (R00758, EC 1.1.1.17). Catalysed by mannitol-1-phosphate 5-dehydrogenase: AC20117_01315.
Nicotinamide-beta-riboside <=> Nicotinamide. Nicotinamide-beta-riboside + Orthophosphate <=> Nicotinamide + alpha-D-Ribose 1-phosphate (R02294, EC 2.4.2.1). Catalysed by purine-nucleoside phosphorylase: AC20117_15945.
Nicotinamide-beta-riboside <=> Nicotinamide D-ribonucleotide. Nicotinamide D-ribonucleotide + H2O <=> Nicotinamide-beta-riboside + Orthophosphate (R02323, EC 3.1.3.5). Catalysed by 5'-nucleotidase: AC20117_08280; 5'/3'-nucleotidase: AC20117_15360.
Nicotinamide D-ribonucleotide <=> NAD+. NAD+ + H2O <=> AMP + Nicotinamide D-ribonucleotide (R00103, EC 3.6.1.22). Catalysed by NAD+ diphosphatase: AC20117_00440.
Nicotinamide D-ribonucleotide <=> NAD+. ATP + Nicotinamide D-ribonucleotide <=> Diphosphate + NAD+ (R00137, EC 2.7.7.18). Catalysed by nicotinate-nucleotide adenylyltransferase: AC20117_19525.
Nicotinamide D-ribonucleotide <=> Nicotinamide. Nicotinamide D-ribonucleotide + Diphosphate <=> Nicotinamide + 5-Phospho-alpha-D-ribose 1-diphosphate (R01271, EC 2.4.2.12). Catalysed by nicotinamide phosphoribosyltransferase: AC20117_22615.
Nicotinamide D-ribonucleotide <=> Nicotinate D-ribonucleotide. Nicotinamide D-ribonucleotide + H2O <=> Nicotinate D-ribonucleotide + Ammonia (R02322, EC 3.5.1.42). Catalysed by nicotinamide-nucleotide amidase: AC20117_16770.
Deoxycytidine <=> Deoxyuridine. Deoxycytidine + H2O <=> Deoxyuridine + Ammonia (R02485, EC 3.5.4.5). Catalysed by cytidine deaminase: AC20117_13740.
Deoxyuridine <=> dUMP. ATP + Deoxyuridine <=> ADP + dUMP (R02099, EC 2.7.1.21). Catalysed by thymidine kinase: AC20117_08315.
Deoxyuridine <=> dUMP. dUMP + H2O <=> Deoxyuridine + Orthophosphate (R02102, EC 3.1.3.5). Catalysed by 5'-nucleotidase: AC20117_08280; 5'/3'-nucleotidase: AC20117_15360.
Deoxyuridine <=> Uracil. Deoxyuridine + Orthophosphate <=> Uracil + 2-Deoxy-D-ribose 1-phosphate (R02484, EC 2.4.2.4, 2.4.2.1). Catalysed by thymidine phosphorylase: AC20117_13745; purine-nucleoside phosphorylase: AC20117_15945.
Mannitol <=> D-Mannitol 1-phosphate. Protein N(pi)-phospho-L-histidine + Mannitol <=> Protein histidine + D-Mannitol 1-phosphate (R02704, EC 2.7.1.197). Catalysed by mannitol PTS system EIICBA or EIICB component: AC20117_01320.
beta-D-Fructose 6-phosphate <=> alpha-D-Glucose 6-phosphate. alpha-D-Glucose 6-phosphate <=> beta-D-Fructose 6-phosphate (R02740, EC 5.3.1.9). Catalysed by glucose-6-phosphate isomerase: AC20117_18240.
2-Deoxy-D-ribose 5-phosphate <=> D-Glyceraldehyde 3-phosphate. 2-Deoxy-D-ribose 5-phosphate <=> D-Glyceraldehyde 3-phosphate + Acetaldehyde (R01066, EC 4.1.2.4). Catalysed by deoxyribose-phosphate aldolase: AC20117_15865.
2-Deoxy-D-ribose 5-phosphate <=> Deoxyribose. 2-Deoxy-D-ribose 5-phosphate + ADP <=> Deoxyribose + ATP (R02750, EC 2.7.1.15). Catalysed by ribokinase: AC20117_04390, AC20117_09180, AC20117_22590.
3-Oxoacyl-[acyl-carrier protein] <=> (3R)-3-Hydroxyacyl-[acyl-carrier protein]. (3R)-3-Hydroxyacyl-[acyl-carrier protein] + NADP+ <=> 3-Oxoacyl-[acyl-carrier protein] + NADPH + H+ (R02767, EC 1.1.1.100). Catalysed by 3-oxoacyl-[acyl-carrier protein] reductase: AC20117_12250, AC20117_12935, AC20117_18355, AC20117_18465.
UDP-N-acetylmuramoyl-L-alanine <=> UDP-N-acetylmuramoyl-L-alanyl-D-glutamate. ATP + UDP-N-acetylmuramoyl-L-alanine + D-Glutamate <=> ADP + Orthophosphate + UDP-N-acetylmuramoyl-L-alanyl-D-glutamate (R02783, EC 6.3.2.9). Catalysed by UDP-N-acetylmuramoylalanine--D-glutamate ligase: murD (AC20117_17305).
UDP-N-acetylmuramoyl-L-alanyl-gamma-D-glutamyl-L-lysine <=> UDPMurNAc(oyl-L-Ala-D-gamma-Glu-L-Lys-D-Ala-D-Ala). ATP + UDP-N-acetylmuramoyl-L-alanyl-gamma-D-glutamyl-L-lysine + D-Alanyl-D-alanine <=> ADP + Orthophosphate + UDPMurNAc(oyl-L-Ala-D-gamma-Glu-L-Lys-D-Ala-D-Ala) (R04573, EC 6.3.2.10). Catalysed by UDP-N-acetylmuramoyl-tripeptide--D-alanyl-D-alanine ligase: AC20117_17295.
UDPMurNAc(oyl-L-Ala-D-gamma-Glu-L-Lys-D-Ala-D-Ala) <=> MurAc(oyl-L-Ala-D-gamma-Glu-L-Lys-D-Ala-D-Ala)-diphospho-undecaprenol. UDPMurNAc(oyl-L-Ala-D-gamma-Glu-L-Lys-D-Ala-D-Ala) + di-trans,poly-cis-Undecaprenyl phosphate <=> UMP + MurAc(oyl-L-Ala-D-gamma-Glu-L-Lys-D-Ala-D-Ala)-diphospho-undecaprenol (R05629, EC 2.7.8.13). Catalysed by phospho-N-acetylmuramoyl-pentapeptide-transferase: AC20117_17300.
MurAc(oyl-L-Ala-D-gamma-Glu-L-Lys-D-Ala-D-Ala)-diphospho-undecaprenol <=> Undecaprenyl-diphospho-N-acetylmuramoyl-(N-acetylglucosamine)-L-alanyl-gamma-D-glutamyl-L-lysyl-D-alanyl-D-alanine. MurAc(oyl-L-Ala-D-gamma-Glu-L-Lys-D-Ala-D-Ala)-diphospho-undecaprenol + UDP-N-acetyl-alpha-D-glucosamine <=> Undecaprenyl-diphospho-N-acetylmuramoyl-(N-acetylglucosamine)-L-alanyl-gamma-D-glutamyl-L-lysyl-D-alanyl-D-alanine + UDP (R05662, EC 2.4.1.227). Catalysed by UDP-N-acetylglucosamine--N-acetylmuramyl-(pentapeptide) pyrophosphoryl-undecaprenol N-acetylglucosamine transferase: AC20117_17315.
Undecaprenyl-diphospho-N-acetylmuramoyl-(N-acetylglucosamine)-L-alanyl-gamma-D-glutamyl-L-lysyl-D-alanyl-D-alanine <=> Undecaprenyl-diphospho-N-acetylmuramoyl-(N-acetylglucosamine)-L-alanyl-D-isoglutaminyl-L-lysyl-D-alanyl-D-alanine. ATP + Undecaprenyl-diphospho-N-acetylmuramoyl-(N-acetylglucosamine)-L-alanyl-gamma-D-glutamyl-L-lysyl-D-alanyl-D-alanine + Ammonia <=> ADP + Orthophosphate + Undecaprenyl-diphospho-N-acetylmuramoyl-(N-acetylglucosamine)-L-alanyl-D-isoglutaminyl-L-lysyl-D-alanyl-D-alanine (R05030, EC 6.3.5.13). Catalysed by lipid II isoglutaminyl synthase (glutamine-hydrolysing): AC20117_19290; lipid II isoglutaminyl synthase (glutamine-hydrolysing): AC20117_19285.
XTP <=> Xanthosine 5'-phosphate. XTP + H2O <=> Xanthosine 5'-phosphate + Diphosphate (R02720, EC 3.6.1.66). Catalysed by XTP/dITP diphosphohydrolase: AC20117_21545.
Pantetheine <=> Pantetheine 4'-phosphate. ATP + Pantetheine <=> ADP + Pantetheine 4'-phosphate (R02971, EC 2.7.1.33). Catalysed by type I pantothenate kinase: AC20117_01265.
UDP-N-acetylmuramoyl-L-alanine <=> UDP-N-acetylmuramate. ATP + UDP-N-acetylmuramate + L-Alanine <=> ADP + Orthophosphate + UDP-N-acetylmuramoyl-L-alanine (R03193, EC 6.3.2.8). Catalysed by UDP-N-acetylmuramate--alanine ligase: AC20117_17320.
O-Acetyl-L-homoserine <=> L-Cystathionine. O-Acetyl-L-homoserine + L-Cysteine <=> L-Cystathionine + Acetate (R03217, EC 2.5.1.48). Catalysed by cystathionine gamma-synthase: AC20117_01950, AC20117_10290.
4-Trimethylammoniobutanal <=> 4-Trimethylammoniobutanoate. 4-Trimethylammoniobutanal + NAD+ + H2O <=> 4-Trimethylammoniobutanoate + NADH + H+ (R03283, EC 1.2.1.3). Catalysed by aldehyde dehydrogenase (NAD+): AC20117_09985.
3-Hydroxyphenylacetate <=> 3,4-Dihydroxyphenylacetate. 3-Hydroxyphenylacetate + Oxygen + NADH + H+ <=> 3,4-Dihydroxyphenylacetate + NAD+ + H2O (R03299, EC 1.14.14.9). Catalysed by 4-hydroxyphenylacetate 3-monooxygenase: AC20117_08920, AC20117_12975, AC20117_15235.
2-Carboxy-2,5-dihydro-5-oxofuran-2-acetate <=> 3-Carboxy-cis,cis-muconate (R03307, EC 5.5.1.2). Catalysed by 3-carboxy-cis,cis-muconate cycloisomerase: AC20117_01640.
3-Carboxy-cis,cis-muconate <=> 3,4-Dihydroxybenzoate. 3,4-Dihydroxybenzoate + Oxygen <=> 3-Carboxy-cis,cis-muconate (R01631, EC 1.13.11.3). Catalysed by protocatechuate 3,4-dioxygenase, alpha subunit: AC20117_01645; protocatechuate 3,4-dioxygenase, beta subunit: AC20117_01650.
2-Carboxy-2,5-dihydro-5-oxofuran-2-acetate <=> 2-Oxo-2,3-dihydrofuran-5-acetate. 2-Carboxy-2,5-dihydro-5-oxofuran-2-acetate <=> 2-Oxo-2,3-dihydrofuran-5-acetate + CO2 (R03470, EC 4.1.1.44). Catalysed by 4-carboxymuconolactone decarboxylase: AC20117_01630, AC20117_12285, AC20117_23055.
3'-AMP <=> Adenosine. 3'-AMP + H2O <=> Adenosine + Orthophosphate (R01562, EC 3.1.3.6). Catalysed by 5'/3'-nucleotidase: AC20117_15360.
3'-UMP <=> Uridine. 3'-UMP + H2O <=> Uridine + Orthophosphate (R01877, EC 3.1.3.6). Catalysed by 5'/3'-nucleotidase: AC20117_15360.
Carbamate <=> Carbamoyl phosphate. ATP + Carbamate <=> ADP + Carbamoyl phosphate (R01395, EC 6.3.5.5). Catalysed by carbamoyl-phosphate synthase large subunit: AC20117_19105; carbamoyl-phosphate synthase small subunit: AC20117_19110.
D-Allose 6-phosphate <=> D-Allulose 6-phosphate (R09030, EC 5.3.1.6). Catalysed by ribose 5-phosphate isomerase B: AC20117_09270, AC20117_19655.
L-Selenocysteine <=> L-Alanine + Hydrogen selenide. L-Selenocysteine + Reduced acceptor <=> Hydrogen selenide + L-Alanine + Acceptor (R03599, EC 4.4.1.16). Catalysed by cysteine desulfurase / selenocysteine lyase: AC20117_14685.
2-Dehydro-3-deoxy-L-fuconate <=> L-Fuconate. L-Fuconate <=> 2-Dehydro-3-deoxy-L-fuconate + H2O (R03688, EC 4.2.1.68). Catalysed by L-fuconate dehydratase: AC20117_15175.
Aminoacetone <=> Methylglyoxal. Aminoacetone + H2O + Oxygen <=> Methylglyoxal + Ammonia + Hydrogen peroxide (R02529, EC 1.4.3.21). Catalysed by primary-amine oxidase: AC20117_21450.
Phylloquinone <=> Phylloquinol. Phylloquinone + NADH + H+ <=> Phylloquinol + NAD+ (R03816, EC 1.6.5.2). Catalysed by NAD(P)H dehydrogenase (quinone): AC20117_07660; NAD(P)H dehydrogenase (quinone): AC20117_05205, AC20117_16045.
Glutaminyl-tRNA <=> L-Glutamyl-tRNA(Gln). Glutaminyl-tRNA + L-Glutamate + Orthophosphate + ADP <=> L-Glutamyl-tRNA(Gln) + L-Glutamine + ATP + H2O (R03905, EC 6.3.5.7). Catalysed by aspartyl-tRNA(Asn)/glutamyl-tRNA(Gln) amidotransferase subunit A: AC20117_05075, AC20117_06710, AC20117_12145, AC20117_22170.
3'-CMP <=> Cytidine. 3'-CMP + H2O <=> Cytidine + Orthophosphate (R02370, EC 3.1.3.6). Catalysed by 5'/3'-nucleotidase: AC20117_15360.
2-Methylbut-2-enoyl-CoA <=> (S)-2-Methylbutanoyl-CoA. (S)-2-Methylbutanoyl-CoA + Acceptor <=> 2-Methylbut-2-enoyl-CoA + Reduced acceptor (R03172, EC 1.3.8.5, 1.3.8.7). Catalysed by acyl-CoA dehydrogenase: AC20117_06890; short-chain 2-methylacyl-CoA dehydrogenase: AC20117_16525.
4-Hydroxyphenylethanol <=> 4-Hydroxyphenylacetaldehyde. 4-Hydroxyphenylethanol + NAD+ <=> 4-Hydroxyphenylacetaldehyde + NADH + H+ (R04304, EC 1.1.1.90). Catalysed by aryl-alcohol dehydrogenase: AC20117_13010.
Phenylpropanoate <=> cis-3-(Carboxy-ethyl)-3,5-cyclo-hexadiene-1,2-diol. Phenylpropanoate + Oxygen + NADH + H+ <=> cis-3-(Carboxy-ethyl)-3,5-cyclo-hexadiene-1,2-diol + NAD+ (R06782, EC 1.14.12.19). Catalysed by 3-phenylpropionate/trans-cinnamate dioxygenase ferredoxin reductase component: AC20117_00355, AC20117_06130, AC20117_09975, AC20117_13620; 3-phenylpropionate/trans-cinnamate dioxygenase ferredoxin component: AC20117_10920, AC20117_18295.
5-Hydroxyindoleacetaldehyde <=> 5-Hydroxyindoleacetate. 5-Hydroxyindoleacetaldehyde + NAD+ + H2O <=> 5-Hydroxyindoleacetate + H+ + NADH (R04903, EC 1.2.1.3). Catalysed by aldehyde dehydrogenase (NAD+): AC20117_09985.
L-Selenocysteine <=> L-Selenocystathionine. O-Phosphorylhomoserine + L-Selenocysteine <=> L-Selenocystathionine + Orthophosphate (R04944, EC 2.5.1.48). Catalysed by cystathionine gamma-synthase: AC20117_01950, AC20117_10290.
Selenohomocysteine <=> L-Selenomethionine. Selenohomocysteine + 5-Methyltetrahydropteroyltri-L-glutamate <=> L-Selenomethionine + Tetrahydropteroyltri-L-glutamate (R09365, EC 2.1.1.14). Catalysed by 5-methyltetrahydropteroyltriglutamate--homocysteine methyltransferase: AC20117_08395, AC20117_19500.
L-Selenomethionine <=> Selenomethionyl-tRNA(Met). ATP + L-Selenomethionine + tRNA(Met) <=> AMP + Diphosphate + Selenomethionyl-tRNA(Met) (R04773, EC 6.1.1.10). Catalysed by methionyl-tRNA synthetase: AC20117_20385.
L-Selenocysteine <=> L-Selenocystathionine. O-Succinyl-L-homoserine + L-Selenocysteine <=> L-Selenocystathionine + Succinate (R04946, EC 2.5.1.48). Catalysed by cystathionine gamma-synthase: AC20117_01950, AC20117_10290.
Guanosine 3'-phosphate <=> Guanosine. Guanosine 3'-phosphate + H2O <=> Guanosine + Orthophosphate (R02148, EC 3.1.3.6). Catalysed by 5'/3'-nucleotidase: AC20117_15360.
trans-3-Chloroacrylic acid <=> trans-3-Chloroallyl aldehyde. trans-3-Chloroallyl aldehyde + H2O <=> trans-3-Chloroacrylic acid + 2 H+ (R05237, EC 1.2.1.3). Catalysed by aldehyde dehydrogenase (NAD+): AC20117_09985.
trans-3-Chloroallyl aldehyde <=> trans-3-Chloro-2-propene-1-ol. trans-3-Chloro-2-propene-1-ol + NAD+ <=> trans-3-Chloroallyl aldehyde + NADH + H+ (R05233, EC 1.1.1.1). Catalysed by S-(hydroxymethyl)glutathione dehydrogenase / alcohol dehydrogenase: AC20117_09220, AC20117_09225.
cis-3-Chloroacrylic acid <=> cis-3-Chloroallyl aldehyde. cis-3-Chloroallyl aldehyde + H2O <=> cis-3-Chloroacrylic acid + 2 H+ (R05238, EC 1.2.1.3). Catalysed by aldehyde dehydrogenase (NAD+): AC20117_09985.
cis-3-Chloroallyl aldehyde <=> cis-3-Chloro-2-propene-1-ol. cis-3-Chloro-2-propene-1-ol + NAD+ <=> cis-3-Chloroallyl aldehyde + NADH + H+ (R05234, EC 1.1.1.1). Catalysed by S-(hydroxymethyl)glutathione dehydrogenase / alcohol dehydrogenase: AC20117_09220, AC20117_09225.
Chloroacetic acid <=> Chloroacetaldehyde. Chloroacetaldehyde + NAD+ + H2O <=> Chloroacetic acid + NADH + H+ (R05286, EC 1.2.1.3). Catalysed by aldehyde dehydrogenase (NAD+): AC20117_09985.
Chloroacetic acid <=> Glycolate. Chloroacetic acid + H2O <=> Glycolate + Hydrochloric acid (R05287, EC 3.8.1.2). Catalysed by 2-haloacid dehalogenase: AC20117_06680, AC20117_14280.
2-Chloromaleylacetate <=> 2-Maleylacetate. 2-Chloromaleylacetate + NADH <=> 2-Maleylacetate + NAD+ + Cl- (R05355, EC 1.3.1.32). Catalysed by maleylacetate reductase: AC20117_12515, AC20117_15400.
cis-2-Chloro-4-carboxymethylenebut-2-en-1,4-olide <=> 2-Chloromaleylacetate. cis-2-Chloro-4-carboxymethylenebut-2-en-1,4-olide + H2O <=> 2-Chloromaleylacetate (R05511, EC 3.1.1.45). Catalysed by carboxymethylenebutenolidase: AC20117_05010.
4-Chlorophenol <=> 4-Chlorocatechol. 4-Chlorophenol + Oxygen + NADPH + H+ <=> 4-Chlorocatechol + NADP+ + H2O (R05441, EC 1.14.13.20). Catalysed by 2,4-dichlorophenol 6-monooxygenase: AC20117_12520.
4-Chlorocatechol <=> 5-Chloro-2-hydroxymuconic semialdehyde. 4-Chlorocatechol + Oxygen <=> 5-Chloro-2-hydroxymuconic semialdehyde (R05406, EC 1.13.11.2). Catalysed by catechol 2,3-dioxygenase: AC20117_20080.
D-Galactarate <=> 5-Dehydro-4-deoxy-D-glucarate. D-Galactarate <=> 5-Dehydro-4-deoxy-D-glucarate + H2O (R05608, EC 4.2.1.42). Catalysed by L-talarate/galactarate dehydratase: AC20117_05410.
L-Allothreonine <=> Glycine. L-Allothreonine <=> Glycine + Acetaldehyde (R06171, EC 4.1.2.48). Catalysed by threonine aldolase: AC20117_17715.
(R)-Lipoate <=> Lipoyl-AMP. ATP + (R)-Lipoate <=> Diphosphate + Lipoyl-AMP (R07770, EC 6.3.1.20). Catalysed by lipoate---protein ligase: AC20117_18395.
2-Fluorobenzoate <=> 2-Fluorocyclohexadiene-cis,cis-1,2-diol-1-carboxylate. 2-Fluorobenzoate + NADH + H+ + Oxygen <=> 2-Fluorocyclohexadiene-cis,cis-1,2-diol-1-carboxylate + NAD+ (R08100, EC 1.14.12.10). Catalysed by benzoate/toluate 1,2-dioxygenase subunit alpha: AC20117_04375, AC20117_04970; benzoate/toluate 1,2-dioxygenase subunit beta: AC20117_04370, AC20117_04975; benzoate/toluate 1,2-dioxygenase reductase component: AC20117_04365, AC20117_04980.
3-Fluorobenzoate <=> 5-Fluorocyclohexadiene-cis,cis-1,2-diol-1-carboxylate. 3-Fluorobenzoate + NADH + H+ + Oxygen <=> 5-Fluorocyclohexadiene-cis,cis-1,2-diol-1-carboxylate + NAD+ (R08109, EC 1.14.12.10). Catalysed by benzoate/toluate 1,2-dioxygenase subunit alpha: AC20117_04375, AC20117_04970; benzoate/toluate 1,2-dioxygenase subunit beta: AC20117_04370, AC20117_04975; benzoate/toluate 1,2-dioxygenase reductase component: AC20117_04365, AC20117_04980.
5-Fluorocyclohexadiene-cis,cis-1,2-diol-1-carboxylate <=> 4-Fluorocatechol. 5-Fluorocyclohexadiene-cis,cis-1,2-diol-1-carboxylate + NAD+ <=> 4-Fluorocatechol + NADH + CO2 + H+ (R08112, EC 1.3.1.25). Catalysed by dihydroxycyclohexadiene carboxylate dehydrogenase: benD.
4-Fluorocatechol <=> 3-Fluoro-cis,cis-muconate. 4-Fluorocatechol + Oxygen <=> 3-Fluoro-cis,cis-muconate (R08115, EC 1.13.11.1). Catalysed by catechol 1,2-dioxygenase: AC20117_04965, AC20117_12965.
4-Fluoromuconolactone <=> 2-Maleylacetate. 4-Fluoromuconolactone + H2O <=> 2-Maleylacetate + Hydrofluoric acid (R08121, EC 3.1.1.45). Catalysed by carboxymethylenebutenolidase: AC20117_05010.
4-Fluorobenzoate <=> 4-Fluorocyclohexadiene-cis,cis-1,2-diol-1-carboxylate. 4-Fluorobenzoate + NADH + H+ + Oxygen <=> 4-Fluorocyclohexadiene-cis,cis-1,2-diol-1-carboxylate + NAD+ (R08110, EC 1.14.12.10). Catalysed by benzoate/toluate 1,2-dioxygenase subunit alpha: AC20117_04375, AC20117_04970; benzoate/toluate 1,2-dioxygenase subunit beta: AC20117_04370, AC20117_04975; benzoate/toluate 1,2-dioxygenase reductase component: AC20117_04365, AC20117_04980.
4-Fluorocyclohexadiene-cis,cis-1,2-diol-1-carboxylate <=> 4-Fluorocatechol. 4-Fluorocyclohexadiene-cis,cis-1,2-diol-1-carboxylate + NAD+ <=> 4-Fluorocatechol + NADH + CO2 + H+ (R08113, EC 1.3.1.25). Catalysed by dihydroxycyclohexadiene carboxylate dehydrogenase: benD.
1D-chiro-Inositol <=> 1-Keto-D-chiro-inositol. 1D-chiro-Inositol + NAD+ <=> 1-Keto-D-chiro-inositol + NADH + H+ (R09951, EC 1.1.1.369). Catalysed by myo-inositol 2-dehydrogenase / D-chiro-inositol 1-dehydrogenase: AC20117_15435, AC20117_15445, AC20117_15505, AC20117_15545, AC20117_15580, AC20117_15590, AC20117_15600.
Linamarin <=> Acetone cyanohydrin. Linamarin + H2O <=> Acetone cyanohydrin + beta-D-Glucose (R10040, EC 3.2.1.21). Catalysed by beta-glucosidase: AC20117_17160; beta-glucosidase: AC20117_01565, AC20117_16380.
(S)-2-Aminobutanoate <=> 2-Oxobutanoate. (S)-2-Aminobutanoate + 2-Oxoglutarate <=> 2-Oxobutanoate + L-Glutamate (R10991, EC 2.6.1.42). Catalysed by branched-chain amino acid aminotransferase: AC20117_06805, AC20117_20345.
(R)-Lipoate <=> Enzyme N6-(lipoyl)lysine. ATP + (R)-Lipoate + [Lipoyl-carrier protein]-L-lysine <=> Protein N6-(lipoyl)lysine + AMP + Diphosphate (R11143, EC 6.3.1.20). Catalysed by lipoate---protein ligase: AC20117_18395.
(R)-Lipoate <=> Lipoylprotein. ATP + (R)-Lipoate + Glycine cleavage system H <=> Lipoylprotein + AMP + Diphosphate (R12433, EC 6.3.1.20). Catalysed by lipoate---protein ligase: AC20117_18395.
Dihydrolipoate <=> Dihydrolipoyl-AMP. ATP + Dihydrolipoate <=> Dihydrolipoyl-AMP + Diphosphate (R12434). Catalysed by lipoate---protein ligase: AC20117_18395.
Daidzin <=> Daidzein. Daidzin + H2O <=> Daidzein + beta-D-Glucose (R13051, EC 3.2.1.21). Catalysed by beta-glucosidase: AC20117_17160; beta-glucosidase: AC20117_01565, AC20117_16380.
2-Aminoethylphosphonate <=> Phosphonoacetaldehyde. 2-Aminoethylphosphonate + Oxygen + H2O <=> Phosphonoacetaldehyde + Ammonia + Hydrogen peroxide (R13389, EC 1.5.3.27). Catalysed by 2-(methylaminoethyl)phosphonate oxidase: AC20117_11875.
Acyl-[acyl-carrier protein] + Malonyl-[acyl-carrier protein] <=> 3-Oxoacyl-[acyl-carrier protein] + CO2 + Acyl-carrier protein (R02768, EC 2.3.1.179). Catalysed by 3-oxoacyl-[acyl-carrier-protein] synthase II: AC20117_20000.

## Other genes on the map
AC20117_21670: F0F1 ATP synthase subunit alpha [K02111; EC 7.1.2.2, 7.2.2.1]
AC20117_21660: F0F1 ATP synthase subunit beta [K02112; EC 7.1.2.2, 7.2.2.1]
AC20117_21675: F0F1 ATP synthase subunit delta [K02113]
AC20117_21655: ATP synthase F1 subunit epsilon [K02114]
AC20117_21665: F0F1 ATP synthase subunit gamma [K02115]
AC20117_18895: cytochrome c oxidase subunit I [K02274; EC 7.1.1.9]
AC20117_18900: cytochrome c oxidase subunit II [K02275; EC 7.1.1.9]
AC20117_17285: peptidoglycan glycosyltransferase [K03587; EC 3.4.16.4]
AC20117_04925: Rieske (2Fe-2S) protein [K03862; EC 1.14.13.82]
AC20117_04920: oxidoreductase [K03863]
AC20117_09620: dehydrogenase [K03885; EC 1.6.5.9]
AC20117_13790: NADH dehydrogenase [K03885; EC 1.6.5.9]
AC20117_18870: cystathionine beta-lyase [K03889; EC 7.1.1.8]
AC20117_18880: ubiquinol-cytochrome c reductase cytochrome b subunit [K03891; EC 7.1.1.8]
AC20117_07460: peptidoglycan glycosyltransferase [K05364]
AC20117_07745: D-alanyl-D-alanine carboxypeptidase/D-alanyl-D-alanine-endopeptidase [K07259; EC 3.4.16.4, 3.4.21.-]
AC20117_01270: hypothetical protein [K07260; EC 3.4.17.14]
AC20117_03005: hypothetical protein [K07260; EC 3.4.17.14]
AC20117_11110: glycine cleavage system protein T [K15066; EC 2.1.1.341]
AC20117_11760: acyl-CoA desaturase [K22769; EC 1.14.19.-]
AC20117_11755: ferredoxin reductase [K22770]

## Modules complete in this genome
Lysine biosynthesis, DAP dehydrogenase pathway, aspartate => lysine (M00526)
Valine/isoleucine biosynthesis, pyruvate => valine / 2-oxobutanoate => isoleucine (M00019)
Serine biosynthesis, glycerate-3P => serine (M00020)
Cysteine biosynthesis, serine => cysteine (M00021)
Tetrahydrofolate biosynthesis, GTP => THF (M00126)
C10-C20 isoprenoid biosynthesis, bacteria (M00364)
C10-C20 isoprenoid biosynthesis, archaea (M00365)
Histidine biosynthesis, PRPP => histidine (M00026)
Ornithine biosynthesis, glutamate => ornithine (M00028)
De novo purine biosynthesis, PRPP + glutamine => IMP (M00048)
Adenine ribonucleotide biosynthesis, IMP => ADP,ATP (M00049)
Guanine ribonucleotide biosynthesis, IMP => GDP,GTP (M00050)
Pyrimidine ribonucleotide biosynthesis, UMP => UDP/UTP,CDP/CTP (M00052)
Ectoine biosynthesis, aspartate => ectoine (M00033)
Deoxyribonucleotide biosynthesis, ADP/GDP/CDP/UDP => dATP/dGTP/dCTP/dUTP (M00053)
beta-Oxidation, acyl-CoA synthesis (M00086)
Glucuronate degradation, glucuronate => pyruvate + glyceraldehyde-3P (M00061)
C1-unit interconversion, prokaryotes (M00140)
Succinate dehydrogenase, prokaryotes (M00149)
Citrate cycle, first carbon oxidation, oxaloacetate => 2-oxoglutarate (M00010)
Citrate cycle, second carbon oxidation, 2-oxoglutarate => oxaloacetate (M00011)
Glycolysis, core module involving three-carbon compounds (M00002)
Gluconeogenesis, oxaloacetate => fructose-6P (M00003)
Pentose phosphate pathway (Pentose phosphate cycle) (M00004)
PRPP biosynthesis, ribose-5P => PRPP (M00005)
Pentose phosphate pathway, oxidative phase, glucose-6P => ribulose-5P (M00006)
Glycolysis (Embden-Meyerhof pathway), glucose => pyruvate (M00001)
NAD biosynthesis, aspartate => quinolinate => NAD (M00115)
Pantothenate biosynthesis, valine/L-aspartate => pantothenate (M00119)
Pentose phosphate pathway, non-oxidative phase, fructose-6P => ribose-5P (M00007)
Citrate cycle (TCA cycle, Krebs cycle) (M00009)
Proline biosynthesis, glutamate => proline (M00015)
Lysine biosynthesis, succinyl-DAP pathway, aspartate => lysine (M00016)
Threonine biosynthesis, aspartate => homoserine => threonine (M00018)
Coenzyme A biosynthesis, pantothenate => CoA (M00120)
Biotin biosynthesis, pimeloyl-ACP/CoA => biotin (M00123)
C5 isoprenoid biosynthesis, non-mevalonate pathway (M00096)
Cytochrome bc1 complex respiratory unit (M00151)
Cytochrome c oxidase, prokaryotes (M00155)
UDP-Glc biosynthesis, Glc => UDP-Glc (M00549)
Betaine biosynthesis, choline => betaine (M00555)
Glycine cleavage system (M00621)
Galactose degradation, Leloir pathway, galactose => alpha-D-glucose-1P (M00632)
UDP-Gal biosynthesis, Gal => UDP-Gal (M00554)
Benzoate degradation, benzoate => catechol / methylbenzoate => methylcatechol (M00551)
Isoleucine biosynthesis, threonine => 2-oxobutanoate => isoleucine (M00570)
F-type ATPase, prokaryotes and chloroplasts (M00157)
Leucine biosynthesis, 2-oxoisovalerate => 2-oxoisocaproate (M00432)
Pyruvate oxidation, pyruvate => acetyl-CoA (M00307)
Arginine biosynthesis, ornithine => arginine (M00844)
Glycogen degradation, glycogen => glucose-6P (M00855)
dTDP-L-Rha biosynthesis, Glc-1P => dTDP-L-Rha (M00793)
Lipoic acid biosynthesis, plants and bacteria, octanoyl-ACP => dihydrolipoyl-E2/H (M00881)
Pyrimidine deoxyribonucleotide biosynthesis, UDP => dTTP (M00938)
Betaine degradation, bacteria, betaine => pyruvate (M00975)
Proline degradation, proline => glutamate (M00970)
Guanine ribonucleotide degradation, GMP => Urate (M00959)
UDP-GlcNAc biosynthesis, prokaryotes, Fru-6P => UDP-GlcNAc (M00909)
Adenine ribonucleotide degradation, AMP => Urate (M00958)
Pyridoxal phosphate biosynthesis, R5P + glyceraldehyde-3P + glutamine => pyridoxal-P (M00916)
UDP-MurNAc biosynthesis, Fru-6P => UDP-MurNAc (M00995)
Deferoxamine biosynthesis, lysine => deferoxamine E/B (M01053)
Methylcitrate cycle (M00982)
GDP-Man biosynthesis, Fru-6P => GDP-Man (M01000)

## Related pathways
Glycolysis / Gluconeogenesis; Citrate cycle (TCA cycle); Pentose phosphate pathway; Pentose and glucuronate interconversions; Fructose and mannose metabolism; Galactose metabolism; Ascorbate and aldarate metabolism; Fatty acid biosynthesis; Fatty acid degradation; Ubiquinone and other terpenoid-quinone biosynthesis; Oxidative phosphorylation; Arginine biosynthesis; Purine metabolism; Pyrimidine metabolism; Alanine, aspartate and glutamate metabolism; Glycine, serine and threonine metabolism; Monobactam biosynthesis; Cysteine and methionine metabolism; Valine, leucine and isoleucine degradation; Valine, leucine and isoleucine biosynthesis; Lysine biosynthesis; Lysine degradation; Arginine and proline metabolism; Carbapenem biosynthesis; Histidine metabolism; Tyrosine metabolism; Phenylalanine metabolism; Chlorocyclohexane and chlorobenzene degradation; Benzoate degradation; Fluorobenzoate degradation; Tryptophan metabolism; Phenylalanine, tyrosine and tryptophan biosynthesis; Novobiocin biosynthesis; beta-Alanine metabolism; Taurine and hypotaurine metabolism; Selenocompound metabolism; Cyanoamino acid metabolism; D-Amino acid metabolism; Glutathione metabolism; Starch and sucrose metabolism; Other glycan degradation; Other types of O-glycan biosynthesis; Mannose type O-glycan biosynthesis; Amino sugar and nucleotide sugar metabolism; Streptomycin biosynthesis; Polyketide sugar unit biosynthesis; Acarbose and validamycin biosynthesis; Lipopolysaccharide biosynthesis; O-Antigen nucleotide sugar biosynthesis; Exopolysaccharide biosynthesis; Peptidoglycan biosynthesis; Teichoic acid biosynthesis; Glycerolipid metabolism; Inositol phosphate metabolism; Glycerophospholipid metabolism; alpha-Linolenic acid metabolism; Pyruvate metabolism; Xylene degradation; Toluene degradation; Polycyclic aromatic hydrocarbon degradation; Chloroalkane and chloroalkene degradation; Naphthalene degradation; Aminobenzoate degradation; Glyoxylate and dicarboxylate metabolism; Nitrotoluene degradation; Propanoate metabolism; Styrene degradation; Butanoate metabolism; C5-Branched dibasic acid metabolism; One carbon pool by folate; Methane metabolism; Carbon fixation by Calvin cycle; Other carbon fixation pathways; Thiamine metabolism; Riboflavin metabolism; Vitamin B6 metabolism; Nicotinate and nicotinamide metabolism; Pantothenate and CoA biosynthesis; Biotin metabolism; Lipoic acid metabolism; Folate biosynthesis; Atrazine degradation; Porphyrin metabolism; Terpenoid backbone biosynthesis; Pinene, camphor and geraniol degradation; Nitrogen metabolism; Sulfur metabolism; Degradation of flavonoids; Steroid degradation; Biosynthesis of various antibiotics; Biosynthesis of various plant secondary metabolites; Biosynthesis of unsaturated fatty acids; Biosynthesis of enediyne antibiotics
